UTP/CTP de novo Synthesis in Mycobacterium tuberculosis H37Rv
Subsystem of Published model iNJ661, a genome-scale metabolic model of Mycobacterium tuberculosis H37Rv. It holds 1 reaction and 1 gene.
The model file names no subsystems; reactions are grouped by the subsystem or pathway that their identifiers have in BiGG, VMH, KEGG or MetaCyc, so a group may be only a fragment of its pathway.

1. dihydroorotic acid dehydrogenase (menaquinone 6) (DHORD3), EC 1.3.3.1
   (S)-Dihydroorotate + Menaquinone 6 ⇌ Menaquinol 6 + Orotate  (cytosol)
   Genes: pyrD [Rv2139]